AGORA 1.03 Catenibacterium mitsuokai DSM 15897: Reactions with no subsystem
Organism: Catenibacterium mitsuokai DSM 15897
2 reactions and 8 genes.

1. ATP synthase (four protons for one ATP) (ATPS4)
   ADP [cytosol] + 4 H+ [extracellular space] + phosphate [cytosol] → ATP [cytosol] + H2O [cytosol] + 3 H+ [cytosol]
   Genes: 451640.5.peg.2051 and 451640.5.peg.2052 and 451640.5.peg.2053 and 451640.5.peg.2054 and 451640.5.peg.2055 and 451640.5.peg.2056 and 451640.5.peg.2057 and 451640.5.peg.2058

2. biomass524
   0.020024 acyl carrier protein + 0.016391 Peptidoglycan polymer (n subunits) + 0.31096 L-alanine + 0.020024 S-Adenosyl-L-methionine + 0.22477 L-argininium(1+) + 0.17239 L-asparagine + 0.17239 L-aspartate(1-) + 40.0531 ATP + 0.020024 calcium(2+) + 0.020024 Chloride + 0.020024 CoA + 0.020024 Co2+ + 0.040362 CTP + 0.020024 Cu2+ + 0.066193 L-cysteine + 0.0098522 dATP + 0.0098522 dCTP + 0.0098522 dGTP + DNA replication + 0.0098522 dTTP + 0.020024 FAD + 0.020024 Fe2+ + 0.020024 Fe3+ + 0.30335 L-glutamine + 0.30335 L-glutamate(1-) + 0.47573 Glycine + 0.065512 GTP + 35.2379 H2O + 0.095242 L-histidine + 0.3143 L-isoleucine + 0.020024 potassium + 0.40383 L-leucine + 0.37621 L-lysinium(1+) + 0.13191 L-methionine + 0.020024 magnesium + 0.020024 Mn2+ + 0.020024 NAD+ + 0.020024 NADP+ + 0.20477 L-phenylalanine + 0.18715 L-proline + Protein biosynthesis + 0.020024 Pyridoxal 5-phosphate + 0.020024 Riboflavin + RNA transcription + 0.25191 L-serine + 0.020024 sulfate + 0.016391 minor teichoic acid (acetylgalactosamine glucose phosphate, n=30) + 0.21715 L-threonine + 0.063336 L-tryptophan + 0.12905 L-tyrosine + 0.016391 Undecaprenyl diphosphate + 0.043607 UTP + 0.35763 L-valine + 0.020024 Zinc → 0.016391 Peptidoglycan polymer (n-1 subunits) + 40 ADP + 0.020024 apoprotein + Produced biomass + 40 H+ + 39.98 phosphate + 0.16341 Diphosphate  (cytosol)

Genes: 451640.5.peg.2051, 451640.5.peg.2052, 451640.5.peg.2053, 451640.5.peg.2054, 451640.5.peg.2055, 451640.5.peg.2056, 451640.5.peg.2057, 451640.5.peg.2058